Cricetulus griseus (cnapy-org/metabolic-pathway-maps): LINOLEATE METABOLISM
Organism: Cricetulus griseus
14 reactions and 6 genes.

1. RE3258 (RE3258C)
   12(13)-EpOME + H2O <=> 12,13-hydroxyoctadec-9(Z)-enoate  (cytosol)
   Genes: Ephx2

2. RE3258 (RE3258R)
   12(13)-EpOME + H2O <=> 12,13-hydroxyoctadec-9(Z)-enoate  (endoplasmic reticulum)
   Genes: LOC100758590

3. RE3260 (RE3260R)
   12,13-hydroxyoctadec-9(Z)-enoate + UDP-D-glucuronate => 12-hydroxy-13-O-D-glucuronoside-octadec-9Z-enoate + H+ + UDP  (endoplasmic reticulum)
   Genes: LOC103163585 or LOC100751325 or LOC100763430 or LOC100751798

4. RE3264 (RE3264R)
   12,13-hydroxyoctadec-9(Z)-enoate + UDP-D-glucuronate => 12-O-D-glucuronoside-13-hydroxyoctadec-9Z-enoate + H+ + UDP  (endoplasmic reticulum)
   Genes: LOC103163585 or LOC100751325 or LOC100763430 or LOC100751798

5. RE3259 (RE3259C), EC 3.3.2.-
   9(10)-EpOME + H2O <=> 9,10-hydroxyoctadec-12(Z)-enoate  (cytosol)
   Genes: Ephx2

6. RE3259 (RE3259R), EC 3.3.2.-
   9(10)-EpOME + H2O <=> 9,10-hydroxyoctadec-12(Z)-enoate  (endoplasmic reticulum)
   Genes: LOC100758590

7. RE3261 (RE3261R)
   9,10-hydroxyoctadec-12(Z)-enoate + UDP-D-glucuronate => 9-hydroxy-10-O-D-glucuronoside-12Z-octadecenoate + H+ + UDP  (endoplasmic reticulum)
   Genes: LOC103163585 or LOC100751325 or LOC100763430 or LOC100751798

8. RE3265 (RE3265R)
   9,10-hydroxyoctadec-12(Z)-enoate + UDP-D-glucuronate => 10-hydroxy-octadec-12Z-enoate-9-beta-D-glucuronide + H+ + UDP  (endoplasmic reticulum)
   Genes: LOC103163585 or LOC100751325 or LOC100763430 or LOC100751798

9. RE3409 (RE3409C), EC 1.13.11.45
   Lnlc c + O2 => 11-HpODE  (cytosol)

10. RE3411 (RE3411C)
   13(S)-HPODE(1-) + H2O <=> Nonanoate + 4-hydroperoxy-2-nonenal  (cytosol)

11. RE2346 (RE2346C)
   4-hydroperoxy-2-nonenal <=> 4-oxo-2-nonenal + H2O  (cytosol)

12. RE3420 (RE3420C)
   1-hydroperoxy-8-carboxyoctyl 3,4-epoxynon-(2E)-enyl ether <=> Azelaic acid; nonanedioic acid + 4-oxo-2-nonenal + 3 H+  (cytosol)

13. RE3417 (RE3417C)
   1-hydroperoxy-8-carboxyoctyl 3,4-epoxynon-(2E)-enyl ether <=> Azelaic acid; nonanedioic acid + 3,4-epoxynonanal + H+  (cytosol)

14. RE3413 (RE3413C)
   4-hydroxy-2-nonenal <=> 3,4-epoxynonanal  (cytosol)

Genes: Ephx2, LOC100758590, LOC103163585, LOC100751325, LOC100763430, LOC100751798